One subsystem of GCF_020709535.1 (pascalaldo/bigg_models_data), a genome-scale metabolic model of an organism or community that the file does not name: 7 reactions and 16 genes.
The model file names no subsystems; reactions are grouped by the subsystem or pathway that their identifiers have in BiGG, VMH, KEGG or MetaCyc, so a group may be only a fragment of its pathway.

1. ATP synthase (four protons for one ATP) (periplasm), EC 3.6.3.14
   ADP [cytosol] + 4 H+ [periplasm] + Phosphate [cytosol] <-> ATP [cytosol] + H2O [cytosol] + 3 H+ [cytosol]
   Genes: CLOINNGCF_020709535_09735 or (CLOINNGCF_020709535_09735 and CLOINNGCF_020709535_09740)
   MetaNetX MNXR96136

2. Calcium transport via ABC system, EC 3.6.3.8
   ATP [cytosol] + Calcium [extracellular space] + H2O [cytosol] -> ADP [cytosol] + Calcium [cytosol] + H+ [cytosol] + Phosphate [cytosol]
   Genes: CLOINNGCF_020709535_06225 or CLOINNGCF_020709535_17605
   Rhea 18105, 18106; MetaNetX MNXR96434

3. Nitrite Reductase (NADH), EC 1.7.1.15, 1.7.1.4
   5 H+ + 3 NADH + Nitrite -> 2 H2O + 3 NAD+ + Ammonium  (cytosol)
   Genes: CLOINNGCF_020709535_11325 or CLOINNGCF_020709535_16000
   Rhea 24628, 24629; KEGG R00787; MetaNetX MNXR102062

4. Thioredoxin reductase (NADPH), EC 1.6.4.5, 1.8.1.9
   H+ + NADPH + Oxidized thioredoxin -> NADP+ + Reduced thioredoxin  (cytosol)
   Genes: CLOINNGCF_020709535_03210 or CLOINNGCF_020709535_05435 or CLOINNGCF_020709535_07680 or CLOINNGCF_020709535_07685 or CLOINNGCF_020709535_16500 or CLOINNGCF_020709535_17470 or CLOINNGCF_020709535_19200 or CLOINNGCF_020709535_19205
   KEGG R02016; MetaNetX MNXR104766

5. Cytochrome oxidase bd (menaquinol-8: 2 protons) (periplasm)
   2 H+ [cytosol] + Menaquinol 8 [cytosol] + 0.5 O2 [cytosol] -> H2O [cytosol] + 2 H+ [periplasm] + Menaquinone 8 [cytosol]
   Genes: CLOINNGCF_020709535_17075
   MetaNetX MNXR97032

6. NADPH Quinone Reductase (Menaquinone-8)
   H+ + Menaquinone 8 + NADPH -> Menaquinol 8 + NADP+  (cytosol)
   Genes: CLOINNGCF_020709535_12060
   Rhea 29115, 29116; MetaNetX MNXR101892

7. Quinol monooxygenase (menaquinol 8)
   Menaquinol 8 + 2 O2 -> 2 H+ + Menaquinone 8 + 2 Superoxide anion  (cytosol)
   Rhea 29183, 29184; MetaNetX MNXR103393

Genes: CLOINNGCF_020709535_09735, CLOINNGCF_020709535_09740, CLOINNGCF_020709535_06225, CLOINNGCF_020709535_17605, CLOINNGCF_020709535_17075, CLOINNGCF_020709535_12060, CLOINNGCF_020709535_11325, CLOINNGCF_020709535_16000, CLOINNGCF_020709535_03210, CLOINNGCF_020709535_05435, CLOINNGCF_020709535_07680, CLOINNGCF_020709535_07685, CLOINNGCF_020709535_16500, CLOINNGCF_020709535_17470, CLOINNGCF_020709535_19200, CLOINNGCF_020709535_19205

Subsystem: Oxidative Phosphorylation